SRR9275233.asm1 (Gibbons-Lab/2021_microbiome_course_data): Cofactor and Prosthetic Group Biosynthesis
Organism: an organism or community that the file does not name
132 reactions and 109 genes.
The model file names no subsystems; reactions are grouped by the subsystem or pathway that their identifiers have in BiGG, VMH, KEGG or MetaCyc, so a group may be only a fragment of its pathway.

1. 4-amino-4-deoxychorismate synthase (ADCS), EC 2.6.1.85
   Chorismate + L-Glutamine → 4-amino-4-deoxychorismate + L-Glutamate  (cytosol)
   Genes: k141_190_90 or k141_190_91 or k141_199_11 or (k141_190_90 and k141_190_91) or (k141_190_90 and k141_199_11)
   Rhea 11672, 11673; KEGG R01716; MetaNetX MNXR95440

2. 4-aminobenzoate synthase (ADCL), EC 4.1.3.38
   4-amino-4-deoxychorismate → 4-Aminobenzoate + H+ + Pyruvate  (cytosol)
   Genes: k141_199_10 or k141_199_11 or k141_41_10 or (k141_190_90 and k141_199_11)
   Rhea 16201, 16202; KEGG R05553; MetaNetX MNXR95436

3. Dihydropteroate synthase (DHPS2), EC 2.5.1.15
   4-Aminobenzoate + 6-hydroxymethyl-dihydropterin pyrophosphate → Dihydropteroate + Diphosphate  (cytosol)
   Genes: k141_185_46
   Rhea 19949, 19950; KEGG R03067; MetaNetX MNXR140085

4. Dihydrofolate synthase (DHFS), EC 6.3.2.12, 6.3.2.17
   ATP + Dihydropteroate + L-Glutamate → ADP + 7,8-Dihydrofolate + H+ + Phosphate  (cytosol)
   Genes: k141_68_28
   Rhea 23584, 23585; KEGG R02237; MetaNetX MNXR140043

5. Dihydrofolate reductase (DHFR), EC 1.5.1.3
   7,8-Dihydrofolate + H+ + Nicotinamide adenine dinucleotide phosphate - reduced ⇌ Nicotinamide adenine dinucleotide phosphate + 5,6,7,8-Tetrahydrofolate  (cytosol)
   Genes: k141_22_2 or k141_264_27 or k141_264_28
   Rhea 15009, 15010; KEGG R00939; MetaNetX MNXR97401

6. 1-deoxy-D-xylulose 5-phosphate synthase (DXPS), EC 2.2.1.7
   Glyceraldehyde 3-phosphate + H+ + Pyruvate → CO2 + 1-deoxy-D-xylulose 5-phosphate  (cytosol)
   Genes: k141_147_12 or k141_247_1
   Rhea 12605, 12606; KEGG R05636; MetaNetX MNXR97831

7. 1-deoxy-D-xylulose reductoisomerase (DXPRIi), EC 1.1.1.267
   1-deoxy-D-xylulose 5-phosphate + H+ + Nicotinamide adenine dinucleotide phosphate - reduced → 2-C-methyl-D-erythritol 4-phosphate + Nicotinamide adenine dinucleotide phosphate  (cytosol)
   Genes: k141_153_17
   Rhea 13717, 13718; KEGG R05688; MetaNetX MNXR97830

8. 2-C-methyl-D-erythritol 4-phosphate cytidylyltransferase (MEPCT), EC 2.7.7.60
   2-C-methyl-D-erythritol 4-phosphate + CTP + H+ → 4-(cytidine 5'-diphospho)-2-C-methyl-D-erythritol + Diphosphate  (cytosol)
   Genes: k141_213_57 or k141_213_87
   Rhea 13429, 13430; KEGG R05633; MetaNetX MNXR96807

9. 4-(cytidine 5'-diphospho)-2-C-methyl-D-erythritol kinase (CDPMEK), EC 2.7.1.148
   4-(cytidine 5'-diphospho)-2-C-methyl-D-erythritol + ATP → 2-phospho-4-(cytidine 5'-diphospho)-2-C-methyl-D-erythritol + ADP + H+  (cytosol)
   Genes: k141_167_12
   Rhea 18437, 18438; KEGG R05634; MetaNetX MNXR96558

10. 2-C-methyl-D-erythritol 2,4-cyclodiphosphate synthase (MECDPS), EC 4.6.1.12
   2-phospho-4-(cytidine 5'-diphospho)-2-C-methyl-D-erythritol → 2-C-methyl-D-erythritol 2,4-cyclodiphosphate + CMP  (cytosol)
   Genes: k141_213_87
   Rhea 23864, 23865; KEGG R05637; MetaNetX MNXR101424

11. 2C-methyl-D-erythritol 2,4 cyclodiphosphate dehydratase (MECDPDH2)
   2-C-methyl-D-erythritol 2,4-cyclodiphosphate + Nicotinamide adenine dinucleotide - reduced → 1-hydroxy-2-methyl-2-(E)-butenyl 4-diphosphate + H2O + Nicotinamide adenine dinucleotide  (cytosol)
   Genes: k141_232_19
   MetaNetX MNXR101448

12. 1-hydroxy-2-methyl-2-(E)-butenyl 4-diphosphate reductase (dmpp) (DMPPS), EC 1.17.1.2
   1-hydroxy-2-methyl-2-(E)-butenyl 4-diphosphate + H+ + Nicotinamide adenine dinucleotide - reduced → Dimethylallyl diphosphate + H2O + Nicotinamide adenine dinucleotide  (cytosol)
   Genes: k141_264_42 or k141_56_6
   MetaNetX MNXR97524

13. Dimethylallyltranstransferase (DMATT), EC 2.5.1.1
   Dimethylallyl diphosphate + Isopentenyl diphosphate → Geranyl diphosphate + Diphosphate  (cytosol)
   Genes: k141_264_39 or k141_28_18
   Rhea 22408, 22409; KEGG R01658; MetaNetX MNXR97512

14. Geranyltranstransferase (GRTT), EC 2.5.1.10
   Geranyl diphosphate + Isopentenyl diphosphate → Farnesyl diphosphate + Diphosphate  (cytosol)
   Genes: k141_185_94 or k141_264_39 or k141_28_18
   Rhea 19361, 19362; KEGG R02003; MetaNetX MNXR99634

15. Octaprenyl pyrophosphate synthase (OCTDPS), EC 2.5.1.90
   Farnesyl diphosphate + 5 Isopentenyl diphosphate → All-trans-Octaprenyl diphosphate + 5 Diphosphate  (cytosol)
   Genes: k141_28_18
   Rhea 27798, 27799; KEGG R09248; MetaNetX MNXR102153

16. 1,4-dihydroxy-2-naphthoate octaprenyltransferase (DHNAOT4), EC 2.5.1.74
   1,4-Dihydroxy-2-naphthoate + H+ + All-trans-Octaprenyl diphosphate → 2-Demethylmenaquinol 8 + CO2 + Diphosphate  (cytosol)
   Genes: k141_153_5
   Rhea 30099, 30100; MetaNetX MNXR97408

17. S-adenosylmethione:2-demthylmenaquinole methyltransferase (menaquinone 8) (AMMQLT8), EC 2.1.1.163
   2-Demethylmenaquinol 8 + S-Adenosyl-L-methionine → S-Adenosyl-L-homocysteine + H+ + Menaquinol 8  (cytosol)
   Genes: k141_45_6
   Rhea 30063, 30064; MetaNetX MNXR95819

18. Hydroxybenzoate octaprenyltransferase (HBZOPT), EC 2.5.1.39
   4-Hydroxybenzoate + All-trans-Octaprenyl diphosphate → 3-Octaprenyl-4-hydroxybenzoate + Diphosphate  (cytosol)
   Rhea 27782, 27783; KEGG R05615; MetaNetX MNXR100566

19. Octaprenyl-hydroxybenzoate decarboxylase (OPHBDC), EC 4.1.1.98
   3-Octaprenyl-4-hydroxybenzoate + H+ → 2-Octaprenylphenol + CO2  (cytosol)
   Rhea 27778, 27779; KEGG R04986; MetaNetX MNXR102201

20. 2-Octaprenylphenol hydroxylase (NADPH) (OPHHXy)
   2-Octaprenylphenol + H+ + Nicotinamide adenine dinucleotide phosphate - reduced + O2 → 2-Octaprenyl-6-hydroxyphenol + H2O + Nicotinamide adenine dinucleotide phosphate  (cytosol)
   Genes: k141_156_36

21. Undecaprenyl diphosphate synthase (UDCPDPS), EC 2.5.1.31
   Farnesyl diphosphate + 8 Isopentenyl diphosphate + H+ → 8 Diphosphate + Undecaprenyl diphosphate  (cytosol)
   Genes: k141_185_94 or (k141_185_94 and k141_28_18)
   MetaNetX MNXR105043

22. 1-hydroxy-2-methyl-2-(E)-butenyl 4-diphosphate reductase (ipdp) (IPDPS), EC 1.17.1.2
   1-hydroxy-2-methyl-2-(E)-butenyl 4-diphosphate + H+ + Nicotinamide adenine dinucleotide - reduced → H2O + Isopentenyl diphosphate + Nicotinamide adenine dinucleotide  (cytosol)
   Genes: k141_56_6
   MetaNetX MNXR100874

23. Pyridoxine 5'-phosphate synthase (PDX5PS)
   1-deoxy-D-xylulose 5-phosphate + Nicotinamide adenine dinucleotide + O-Phospho-4-hydroxy-L-threonine → CO2 + 2 H2O + H+ + Nicotinamide adenine dinucleotide - reduced + Pyridoxine 5'-phosphate + Phosphate  (cytosol)
   Genes: k141_201_27 or (k141_201_27 and k141_213_62)
   MetaNetX MNXR102439

24. Pyridoxine 5'-phosphate oxidase (PDX5POi), EC 1.4.3.5
   O2 + Pyridoxine 5'-phosphate → Hydrogen peroxide + Pyridoxal 5'-phosphate  (cytosol)
   Genes: k141_228_20
   Rhea 15149, 15150; KEGG R00278; MetaNetX MNXR102438

25. D-alanine transaminase (ALATA_D2)
   D-Alanine + Pyridoxal 5'-phosphate → Pyridoxamine 5'-phosphate + Pyruvate  (cytosol)
   Genes: k141_249_13
   Rhea 28562, 28563; KEGG R01147; MetaNetX MNXR95697

26. Hypothetical enyme (HYPOE), EC 3.1.3.74
   H2O + Pyridoxamine 5'-phosphate → Phosphate + Pyridoxamine  (cytosol)
   Rhea 25135, 25136; KEGG R02494; MetaNetX MNXR100763

27. Pyridoxamine kinase (PYDAMK), EC 2.7.1.35
   ATP + Pyridoxamine → ADP + H+ + Pyridoxamine 5'-phosphate  (cytosol)
   Genes: k141_201_86
   Rhea 25104, 25105; KEGG R02493; MetaNetX MNXR103357

28. Pyridoxamine 5'-phosphate oxidase (PYAM5PO), EC 1.4.3.5
   H2O + O2 + Pyridoxamine 5'-phosphate → Hydrogen peroxide + Ammonium + Pyridoxal 5'-phosphate  (cytosol)
   Genes: k141_228_20
   Rhea 15817, 15818; KEGG R00277; MetaNetX MNXR103355

29. Alanine transaminase (ALATA_L2)
   L-Alanine + Pyridoxal 5'-phosphate → Pyridoxamine 5'-phosphate + Pyruvate  (cytosol)
   Genes: k141_249_13
   Rhea 30023, 30024; MetaNetX MNXR95699

30. Pyridoxal 5-phosphate phosphatase (PYDXPP), EC 3.1.3.74
   H2O + Pyridoxal 5'-phosphate → Phosphate + Pyridoxal  (cytosol)
   Genes: k141_73_28
   Rhea 20533, 20534; KEGG R00173; MetaNetX MNXR103368

31. Pyridoxine 5-phosphate phosphatase (PDXPP), EC 3.1.3.74
   H2O + Pyridoxine 5'-phosphate → Phosphate + Pyridoxine  (cytosol)
   Genes: k141_73_28
   Rhea 25112, 25113; KEGG R01911; MetaNetX MNXR102440

32. Pyridoxine kinase (PYDXNK), EC 2.7.1.35
   ATP + Pyridoxine → ADP + H+ + Pyridoxine 5'-phosphate  (cytosol)
   Genes: k141_201_86
   Rhea 25108, 25109; KEGG R01909; MetaNetX MNXR103362

33. Pyridoxine 5'-phosphate oxidase (anaerboic (PDX5PO2)
   Nicotinamide adenine dinucleotide + Pyridoxine 5'-phosphate → H+ + Nicotinamide adenine dinucleotide - reduced + Pyridoxal 5'-phosphate  (cytosol)
   MetaNetX MNXR102437

34. Thiazole phosphate synthesis (THZPSN)
   ATP + L-Cysteine + 1-deoxy-D-xylulose 5-phosphate + L-Tyrosine → 4-Hydroxy-benzyl alcohol + 4-Methyl-5-(2-phosphoethyl)-thiazole + L-Alanine + AMP + CO2 + H2O + H+ + Diphosphate  (cytosol)
   Genes: k141_174_21 or k141_35_17 or k141_69_63 or k141_69_66 or (k141_35_17 and k141_69_66) or (k141_69_63 and k141_69_65 and k141_69_66) or (k141_69_61 and k141_69_63 and k141_69_65 and k141_69_66)
   MetaNetX MNXR104858

35. Thiamine-phosphate diphosphorylase (TMPPP), EC 2.5.1.3
   2-Methyl-4-amino-5-hydroxymethylpyrimidine diphosphate + 4-Methyl-5-(2-phosphoethyl)-thiazole + H+ → Diphosphate + Thiamin monophosphate  (cytosol)
   Genes: k141_49_135 or k141_69_62
   Rhea 22328, 22329; KEGG R03223; MetaNetX MNXR104908

36. Thiamine-phosphate kinase (TMPK), EC 2.7.4.16
   ATP + Thiamin monophosphate → ADP + Thiamine diphosphate  (cytosol)
   Genes: k141_50_14
   Rhea 15913, 15914; KEGG R00617; MetaNetX MNXR104907

37. 2-oxoglutarate decarboxylase (OXGDC2), EC 4.1.1.71
   2-Oxoglutarate + H+ + Thiamine diphosphate → CO2 + Succinate semialdehyde-thiamin diphosphate anion  (cytosol)
   Genes: k141_73_26
   MetaNetX MNXR102244

38. 2-succinyl-6-hydroxy-2,4-cyclohexadiene 1-carboxylate synthase (SHCHCS2)
   Isochorismate + Succinate semialdehyde-thiamin diphosphate anion → 2-Succinyl-6-hydroxy-2,4-cyclohexadiene-1-carboxylate + Pyruvate + Thiamine diphosphate  (cytosol)
   Genes: k141_73_26
   MetaNetX MNXR134497

39. O-succinylbenzoate-CoA synthase (SUCBZS), EC 4.2.1.113
   2-Succinyl-6-hydroxy-2,4-cyclohexadiene-1-carboxylate → H2O + O-Succinylbenzoate  (cytosol)
   Rhea 10196, 10197; KEGG R04031; MetaNetX MNXR108605

40. O-succinylbenzoate-CoA ligase (SUCBZL), EC 6.2.1.26
   ATP + Coenzyme A + O-Succinylbenzoate → AMP + Diphosphate + O-Succinylbenzoyl-CoA  (cytosol)
   Genes: k141_82_19
   Rhea 17009, 17010; KEGG R04030; MetaNetX MNXR104612

41. 1,4-dihydroxy-2-napthoyl-CoA synthase (DHNCOAS)
   H+ + O-Succinylbenzoyl-CoA → 1,4-dihydroxy-2-napthoyl-CoA + H2O  (cytosol)
   Genes: k141_73_25
   MetaNetX MNXR97412

42. 1,4-dihydroxy-2-napthoyl-CoA thioesterase (DHNCOAT)
   1,4-dihydroxy-2-napthoyl-CoA + H2O → Coenzyme A + 1,4-Dihydroxy-2-naphthoate + H+  (cytosol)
   Genes: k141_73_28
   MetaNetX MNXR97413

43. Naphthoate synthase (NPHS), EC 4.1.3.36
   O-Succinylbenzoyl-CoA → Coenzyme A + 1,4-Dihydroxy-2-naphthoate  (cytosol)
   Genes: k141_73_25
   Rhea 15525, 15526; KEGG R04150; MetaNetX MNXR102012

44. Thiamin pyrophosphatase (TDP), EC 3.6.1.-, 3.6.1.15
   H2O + Thiamine diphosphate → H+ + Phosphate + Thiamin monophosphate  (cytosol)
   Genes: k141_235_75
   Rhea 27998, 27999; KEGG R00615; MetaNetX MNXR104756

45. 8-amino-7-oxononanoate synthase (AOXSr), EC 2.3.1.47
   L-Alanine + H+ + Pimeloyl-CoA ⇌ 8-Amino-7-oxononanoate + CO2 + Coenzyme A  (cytosol)
   Genes: k141_100_23 or k141_177_14 or k141_77_4
   Rhea 20712, 20713; KEGG R03210; MetaNetX MNXR95854

46. Adenosylmethionine-8-amino-7-oxononanoate transaminase (AMAOTr), EC 2.6.1.62
   8-Amino-7-oxononanoate + S-Adenosyl-L-methionine ⇌ S-Adenosyl-4-methylthio-2-oxobutanoate + 7,8-Diaminononanoate  (cytosol)
   Genes: k141_100_24
   Rhea 16861, 16862; KEGG R03231; MetaNetX MNXR95806

47. Dethiobiotin synthase (DBTS), EC 6.3.3.3
   ATP + CO2 + 7,8-Diaminononanoate → ADP + Dethiobiotin + 3 H+ + Phosphate  (cytosol)
   Genes: k141_100_20
   Rhea 15805, 15806; KEGG R03182; MetaNetX MNXR97180

48. Biotin synthase (ala-L producing) (BTS2)
   L-Cysteine + Dethiobiotin ⇌ L-Alanine + Biotin + 2 H+  (cytosol)
   Genes: k141_100_24
   MetaNetX MNXR96341

49. Biotin synthase (BTS3r), EC 2.8.1.6
   Dethiobiotin + 2 Sulfur ⇌ Biotin + Hydrogen sulfide  (cytosol)
   Genes: k141_100_24 or k141_174_22
   MetaNetX MNXR138148

50. Biotin synthase (BTS4), EC 2.8.1.6
   S-Adenosyl-L-methionine + Dethiobiotin + Sulfur → Biotin + 5'-Deoxyadenosine + H+ + L-Methionine  (cytosol)
   Genes: k141_100_24
   MetaNetX MNXR138149

51. 5'-deoxyadenosine nuclosidase (5DOAN)
   5'-Deoxyadenosine + H2O → 5'-deoxyribose + Adenine  (cytosol)
   Rhea 29859, 29860; MetaNetX MNXR95069

52. DTBTST
   2 S-Adenosyl-L-methionine + Dethiobiotin + Sulfur → Biotin + 2 5'-Deoxyadenosine + 2 L-Methionine  (cytosol)
   Genes: k141_100_24

53. Glutamyl-tRNA synthetase (GLUTRS), EC 6.1.1.17, 6.1.1.24
   ATP + L-Glutamate + TRNA (Glu) → AMP + L-Glutamyl-tRNA(Glu) + Diphosphate  (cytosol)
   Genes: k141_130_3 or k141_68_38
   KEGG R05578; MetaNetX MNXR100295

54. Glutamyl-tRNA reductase (GLUTRR), EC 1.2.1.70
   L-Glutamyl-tRNA(Glu) + H+ + Nicotinamide adenine dinucleotide phosphate - reduced → L-Glutamate 1-semialdehyde + Nicotinamide adenine dinucleotide phosphate + TRNA (Glu)  (cytosol)
   KEGG R04109; MetaNetX MNXR100294

55. Glutamate-1-semialdehyde aminotransferase (G1SAT), EC 5.4.3.8
   L-Glutamate 1-semialdehyde ⇌ 5-Amino-4-oxopentanoate  (cytosol)
   Rhea 14265, 14266; KEGG R02272; MetaNetX MNXR99850

56. Porphobilinogen synthase (PPBNGS), EC 4.2.1.24
   2 5-Amino-4-oxopentanoate → 2 H2O + H+ + Porphobilinogen  (cytosol)
   Rhea 24064, 24065; KEGG R00036; MetaNetX MNXR103095

57. O-Phospho-4-hydroxy-L-threonine:2-oxoglutarate aminotransferase (OHPBAT), EC 2.6.1.52
   L-Glutamate + 2-Oxo-3-hydroxy-4-phosphobutanoate ⇌ 2-Oxoglutarate + O-Phospho-4-hydroxy-L-threonine  (cytosol)
   Genes: k141_183_103
   Rhea 16573, 16574; KEGG R05085; MetaNetX MNXR102169

58. 2-succinyl-5-enolpyruvyl-6-hydroxy-3-cyclohexene-1-carboxylate synthase (SEPHCHCS), EC 2.2.1.9
   2-Oxoglutarate + H+ + Isochorismate → 2-succinyl-5-enolpyruvyl-6-hydroxy-3-cyclohexene-1-carboxylate + CO2  (cytosol)
   Genes: k141_73_26
   Rhea 25593, 25594; KEGG R08165; MetaNetX MNXR104329

59. 2-succinyl-6-hydroxy-2,4-cyclohexadiene 1-carboxylate synthase (SHCHCS3), EC 4.2.99.20
   2-succinyl-5-enolpyruvyl-6-hydroxy-3-cyclohexene-1-carboxylate → 2-Succinyl-6-hydroxy-2,4-cyclohexadiene-1-carboxylate + Pyruvate  (cytosol)
   Genes: k141_73_26
   Rhea 25597, 25598; KEGG R08166; MetaNetX MNXR111742

60. 4-Hydroxy-L-threonine synthase (4HTHRS), EC 4.2.3.1
   H2O + O-Phospho-4-hydroxy-L-threonine → 4-Hydroxy-L-threonine + Phosphate  (cytosol)
   Genes: k141_48_40
   Rhea 30659, 30660; KEGG R05086; MetaNetX MNXR95024

61. 4-Hydroxy-L-threonine kinase (4HTHRK), EC 2.7.1
   4-Hydroxy-L-threonine + ATP → ADP + H+ + O-Phospho-4-hydroxy-L-threonine  (cytosol)
   Rhea 28787, 28788; MetaNetX MNXR95023

62. 4-amino-2-methyl-5-phosphomethylpyrimidine synthetase (AMPMS2)
   5-amino-1-(5-phospho-D-ribosyl)imidazole + H2O + Nicotinamide adenine dinucleotide → 4-Amino-2-methyl-5-phosphomethylpyrimidine + 2 Formate + 3 H+ + Nicotinamide adenine dinucleotide - reduced  (cytosol)
   Genes: k141_69_64
   MetaNetX MNXR142626

63. Phosphomethylpyrimidine kinase (PMPK), EC 2.7.4.7
   4-Amino-2-methyl-5-phosphomethylpyrimidine + ATP → 2-Methyl-4-amino-5-hydroxymethylpyrimidine diphosphate + ADP  (cytosol)
   Genes: k141_201_86 or k141_49_135
   MetaNetX MNXR143305

64. Aspartate 1-decarboxylase (ASP1DC), EC 4.1.1.11, 4.1.1.15
   L-Aspartate + H+ → Beta-Alanine + CO2  (cytosol)
   Genes: k141_150_14 or k141_88_41
   Rhea 19497, 19498; KEGG R00489; MetaNetX MNXR96077

65. Pantothenate synthase (PANTS), EC 6.3.2.1
   Beta-Alanine + ATP + (R)-Pantoate → AMP + H+ + (R)-Pantothenate + Diphosphate  (cytosol)
   Genes: k141_88_42
   Rhea 10912, 10913; KEGG R02473; MetaNetX MNXR102345

66. Pantothenate kinase (PNTK), EC 2.7.1.33
   ATP + (R)-Pantothenate → D-4'-Phosphopantothenate + ADP + H+  (cytosol)
   Rhea 16373, 16374; KEGG R03018; MetaNetX MNXR103050

67. Phosphopantothenate-cysteine ligase (PPNCL2), EC 6.3.2.5
   D-4'-Phosphopantothenate + CTP + L-Cysteine → N-((R)-4-Phosphopantothenoyl)-L-cysteine + CMP + H+ + Diphosphate  (cytosol)
   Genes: k141_177_4
   Rhea 19397, 19398; KEGG R04231; MetaNetX MNXR103119

68. Phosphopantothenoylcysteine decarboxylase (PPCDC), EC 4.1.1.36
   N-((R)-4-Phosphopantothenoyl)-L-cysteine + H+ → CO2 + Pantetheine 4'-phosphate  (cytosol)
   Genes: k141_177_4
   Rhea 16793, 16794; KEGG R03269; MetaNetX MNXR103098

69. Pantetheine-phosphate adenylyltransferase (PTPATi), EC 2.7.7.3
   ATP + H+ + Pantetheine 4'-phosphate → Dephospho-CoA + Diphosphate  (cytosol)
   Genes: k141_172_13
   Rhea 19801, 19802; KEGG R03035; MetaNetX MNXR95892

70. Dephospho-CoA kinase (DPCOAK), EC 2.7.1.24
   ATP + Dephospho-CoA → ADP + Coenzyme A + H+  (cytosol)
   Genes: k141_152_9
   Rhea 18245, 18246; KEGG R00130; MetaNetX MNXR97762

71. L-aspartate oxidase (ASPO3)
   L-Aspartate + Ubiquinone-8 → H+ + Iminoaspartate + Ubiquinol-8  (cytosol)
   Genes: k141_235_20
   Rhea 28683, 28684; MetaNetX MNXR96091

72. Quinolinate synthase (QULNS), EC 2.5.1.72
   Dihydroxyacetone phosphate + Iminoaspartate → 2 H2O + Phosphate + Quinolinate  (cytosol)
   Genes: k141_235_73
   Rhea 25888, 25889; KEGG R04292; MetaNetX MNXR103400

73. Nicotinate-nucleotide diphosphorylase (carboxylating) (NNDPR), EC 2.4.2.19
   2 H+ + 5-Phospho-alpha-D-ribose 1-diphosphate + Quinolinate → CO2 + Nicotinate D-ribonucleotide + Diphosphate  (cytosol)
   Genes: k141_228_36
   Rhea 12733, 12734; KEGG R03348; MetaNetX MNXR101980

74. L-aspartate oxidase (ASPO4)
   L-Aspartate + Menaquinone 8 → H+ + Iminoaspartate + Menaquinol 8  (cytosol)
   Genes: k141_235_20
   Rhea 29191, 29192; MetaNetX MNXR96092

75. L-aspartate oxidase (ASPO5), EC 1.5.99
   L-Aspartate + Fumarate → H+ + Iminoaspartate + Succinate  (cytosol)
   Genes: k141_235_20
   Rhea 30043, 30044; MetaNetX MNXR96093

76. L-aspartate oxidase (ASPO6), EC 1.4.3.16
   L-Aspartate + O2 → Hydrogen peroxide + H+ + Iminoaspartate  (cytosol)
   Genes: k141_235_20
   Rhea 25876, 25877; KEGG R00481; MetaNetX MNXR96094

77. 6-carboxyhexanoate-CoA ligase (CHCOAL), EC 6.2.1.14
   ATP + Coenzyme A + Pimelate → AMP + Pimeloyl-CoA + Diphosphate  (cytosol)
   Rhea 14781, 14782; KEGG R03209; MetaNetX MNXR96667

78. 3,4-Dihydroxy-2-butanone-4-phosphate synthase (DB4PS), EC 4.1.99.12
   D-Ribulose 5-phosphate → 3,4-dihydroxy-2-butanone 4-phosphate + Formate  (cytosol)
   Genes: k141_48_25
   KEGG R07281; MetaNetX MNXR97178

79. Riboflavin synthase (RBFSa), EC 2.5.1.78, 2.5.1.9
   4-(1-D-Ribitylamino)-5-aminouracil + 3,4-dihydroxy-2-butanone 4-phosphate → 6,7-Dimethyl-8-(1-D-ribityl)lumazine + 2 H2O + Phosphate  (cytosol)
   Genes: k141_68_44 or k141_79_1 or (k141_68_44 and k141_79_1)
   KEGG R04457; MetaNetX MNXR97501

80. Riboflavin synthase (RBFSb), EC 2.5.1.9
   2 6,7-Dimethyl-8-(1-D-ribityl)lumazine → 4-(1-D-Ribitylamino)-5-aminouracil + Riboflavin C17H20N4O6  (cytosol)
   Genes: k141_68_44 or k141_79_1 or (k141_68_44 and k141_79_1)
   Rhea 20772, 20773; KEGG R00066; MetaNetX MNXR103430

81. Riboflavin kinase (RBFK), EC 2.7.1.26
   ATP + Riboflavin C17H20N4O6 → ADP + FMN C17H19N4O9P + H+  (cytosol)
   Genes: k141_232_33
   Rhea 14357, 14358; KEGG R00549; MetaNetX MNXR103429

82. FMN adenylyltransferase (FMNAT), EC 2.7.7.2
   ATP + FMN C17H19N4O9P + H+ → Flavin adenine dinucleotide oxidized + Diphosphate  (cytosol)
   Genes: k141_232_33
   Rhea 17237, 17238; KEGG R00161; MetaNetX MNXR95501

83. FMN reductase (FMNRx2), EC 1.5.1.-, 1.5.1.38, 1.5.1.39
   FMN C17H19N4O9P + H+ + Nicotinamide adenine dinucleotide phosphate - reduced → Reduced FMN + Nicotinamide adenine dinucleotide phosphate  (cytosol)
   Genes: k141_190_76 or k141_247_6
   Rhea 21624, 21625; KEGG R05706; MetaNetX MNXR99597

84. 2 3 dihydroxybenzoylserine hydrolase (DHBSH_1)
   2,3-dihydroxybenzoylserine + H2O → 2,3-Dihydroxybenzoate + L-Serine  (cytosol)
   MetaNetX MNXR97370

85. 2,3-dihydro-2,3-dihydroxybenzoate dehydrogenase (DHBD), EC 1.3.1.28
   2,3-Dihydro-2,3-dihydroxybenzoate + Nicotinamide adenine dinucleotide ⇌ 2,3-Dihydroxybenzoate + H+ + Nicotinamide adenine dinucleotide - reduced  (cytosol)
   Genes: k141_22_2
   Rhea 23824, 23825; KEGG R01505; MetaNetX MNXR97368

86. 1-Deoxy-D-xylulose kinase (DXYLK), EC 2.7.1
   ATP + 1-deoxy-D-xylulose → ADP + 1-deoxy-D-xylulose 5-phosphate + H+  (cytosol)
   Genes: k141_49_137
   Rhea 27990, 27991; MetaNetX MNXR97832

87. Erythrose 4-phosphate dehydrogenase (E4PD), EC 1.2.1.72
   D-Erythrose 4-phosphate + H2O + Nicotinamide adenine dinucleotide ⇌ 4-Phospho-D-erythronate + 2 H+ + Nicotinamide adenine dinucleotide - reduced  (cytosol)
   Genes: k141_79_11
   Rhea 12056, 12057; KEGG R01825; MetaNetX MNXR97842

88. Erythronate 4-phosphate (4per) dehydrogenase (PERD), EC 1.1.1.290
   4-Phospho-D-erythronate + Nicotinamide adenine dinucleotide ⇌ H+ + Nicotinamide adenine dinucleotide - reduced + 2-Oxo-3-hydroxy-4-phosphobutanoate  (cytosol)
   Genes: k141_146_28 or k141_228_22
   Rhea 18829, 18830; KEGG R04210; MetaNetX MNXR102495

89. GDP diphosphokinase (GDPDPK), EC 2.7.6.5
   ATP + GDP → AMP + H+ + Guanosine 3',5'-bis(diphosphate)  (cytosol)
   Genes: k141_160_8 or k141_69_29
   Rhea 28098, 28099; MetaNetX MNXR100088

90. Guanosine-3',5'-bis(diphosphate) 3'-diphosphatase (PPGPPDP), EC 3.1.7.2
   H2O + Guanosine 3',5'-bis(diphosphate) → GDP + Diphosphate  (cytosol)
   Genes: k141_160_8 or k141_175_1
   Rhea 14253, 14254; KEGG R00336; MetaNetX MNXR103109

91. Glutathione oxidoreductase (GTHOr), EC 1.8.1.7
   Oxidized glutathione + H+ + Nicotinamide adenine dinucleotide phosphate - reduced ⇌ 2 Reduced glutathione + Nicotinamide adenine dinucleotide phosphate  (cytosol)
   Genes: k141_149_46 or k141_255_16 or k141_85_8
   Rhea 11740, 11741; KEGG R00115; MetaNetX MNXR100098

92. Formaldehyde glutathione ligase (spontaneous) (FALGTHLs), EC 4.4.1.22
   Formaldehyde + Reduced glutathione ⇌ Hydroxymethylglutathione  (cytosol)
   Genes: none (spontaneous)
   Rhea 22488, 22489; KEGG R06982; MetaNetX MNXR99239

93. Formaldehyde dehydrogenase (FALDH2), EC 1.1.1.284
   Hydroxymethylglutathione + Nicotinamide adenine dinucleotide ⇌ S-Formylglutathione + H+ + Nicotinamide adenine dinucleotide - reduced  (cytosol)
   Genes: k141_60_13 or k141_65_1
   Rhea 19985, 19986; KEGG R06983; MetaNetX MNXR99237

94. S-Formylglutathione hydralase (SFGTHi), EC 3.1.2.12
   S-Formylglutathione + H2O → Formate + Reduced glutathione + H+  (cytosol)
   Genes: k141_80_6
   Rhea 14961, 14962; KEGG R00527; MetaNetX MNXR104357

95. Glutathione hydralase (periplasmic) (GTHRDHpp), EC 3.4.19.13
   Reduced glutathione + H2O → Cys Gly + L-Glutamate  (periplasm)
   Rhea 28807, 28808; KEGG R00494; MetaNetX MNXR100136

96. GTP cyclohydrolase I (GTPCI), EC 3.5.4.16
   GTP + H2O → 2-Amino-4-hydroxy-6-(erythro-1,2,3-trihydroxypropyl)dihydropteridine triphosphate + Formate + H+  (cytosol)
   Genes: k141_213_49
   Rhea 17473, 17474; KEGG R00424; MetaNetX MNXR100453

97. Dihydroneopterin triphosphate pyrophosphatase (DNTPPA), EC 3.6.1.67
   2-Amino-4-hydroxy-6-(erythro-1,2,3-trihydroxypropyl)dihydropteridine triphosphate + H2O → Dihydroneopterin monophosphate + H+ + Diphosphate  (cytosol)
   Genes: k141_135_27 or k141_174_11 or k141_183_86
   Rhea 25302, 25303; KEGG R04638; MetaNetX MNXR97680

98. Dihydroneopterin monophosphate dephosphorylase (DNMPPA), EC 3.6.1.-
   Dihydroneopterin monophosphate + H2O → Dihydroneopterin + Phosphate  (cytosol)
   Genes: k141_174_11 or k141_183_86 or k141_235_83
   Rhea 25306, 25307; KEGG R04621; MetaNetX MNXR126238

99. Dihydroneopterin aldolase reversible (DHNPA2r), EC 4.1.2.25
   Dihydroneopterin ⇌ 6-hydroxymethyl dihydropterin + Glycolaldehyde  (cytosol)
   Genes: k141_30_3
   Rhea 10540, 10541; KEGG R03504; MetaNetX MNXR125603

100. 6-hydroxymethyl-dihydropterin pyrophosphokinase (HPPK2), EC 2.7.6.3
   6-hydroxymethyl dihydropterin + ATP → 6-hydroxymethyl-dihydropterin pyrophosphate + AMP + H+  (cytosol)
   Genes: k141_185_46 or k141_217_7
   Rhea 11412, 11413; KEGG R03503; MetaNetX MNXR100694

101. GTP cyclohydrolase II (25drapp) (GTPCII2), EC 3.5.4.25
   GTP + 3 H2O → 2,5-Diamino-6-(ribosylamino)-4-(3H)-pyrimidinone 5'-phosphate + Formate + 2 H+ + Diphosphate  (cytosol)
   Genes: k141_48_25
   Rhea 23704, 23705; KEGG R00425; MetaNetX MNXR100455

102. Diaminohydroxyphosphoribosylaminopryrimidine deaminase (25drapp) (DHPPDA2), EC 3.5.4.26
   2,5-Diamino-6-(ribosylamino)-4-(3H)-pyrimidinone 5'-phosphate + H2O + H+ → 5-Amino-6-(5'-phosphoribosylamino)uracil + Ammonium  (cytosol)
   Genes: k141_185_96
   Rhea 21868, 21869; KEGG R03459; MetaNetX MNXR97435

103. 5-amino-6-(5-phosphoribosylamino)uracil reductase (APRAUR), EC 1.1.1.193
   5-Amino-6-(5'-phosphoribosylamino)uracil + H+ + Nicotinamide adenine dinucleotide phosphate - reduced → 5-Amino-6-(5'-phosphoribitylamino)uracil + Nicotinamide adenine dinucleotide phosphate  (cytosol)
   Genes: k141_185_96
   Rhea 17845, 17846; KEGG R03458; MetaNetX MNXR95898

104. Pyrimidine phosphatase (PMDPHT), EC 3.1.3.-, 3.1.3.104
   5-Amino-6-(5'-phosphoribitylamino)uracil + H2O → 4-(1-D-Ribitylamino)-5-aminouracil + Phosphate  (cytosol)
   Genes: k141_150_11 or (k141_68_44 and k141_79_1)
   Rhea 25197, 25198; KEGG R07280; MetaNetX MNXR96145

105. GTP diphosphokinase (GTPDPK), EC 2.7.6.5
   ATP + GTP → AMP + Guanosine 3'-diphosphate 5'-triphosphate + H+  (cytosol)
   Genes: k141_160_8 or k141_69_29
   Rhea 22088, 22089; KEGG R00429; MetaNetX MNXR100457

106. Guanosine 3'-diphosphate 5'-triphosphate 3'-diphosphatase (GDPTPDP), EC 3.1.7.2
   Guanosine 3'-diphosphate 5'-triphosphate + H2O → GTP + Diphosphate  (cytosol)
   Genes: k141_160_8 or k141_175_1
   Rhea 33055, 33056; MetaNetX MNXR100094

107. Hydroxyethylthiazole kinase (HETZK), EC 2.7.1.50
   4-Methyl-5-(2-hydroxyethyl)-thiazole + ATP → 4-Methyl-5-(2-phosphoethyl)-thiazole + ADP + H+  (cytosol)
   Genes: k141_174_21 or k141_69_62
   Rhea 24212, 24213; KEGG R04448; MetaNetX MNXR100611

108. Hydroxymethylpyrimidine kinase (ATP) (HMPK1), EC 2.7.1.49
   4-Amino-5-hydroxymethyl-2-methylpyrimidine + ATP → 4-Amino-2-methyl-5-phosphomethylpyrimidine + ADP + H+  (cytosol)
   Genes: k141_49_135
   MetaNetX MNXR143164

109. Isochorismate synthase (ICHORS), EC 5.4.4.2
   Chorismate ⇌ Isochorismate  (cytosol)
   Genes: k141_199_11 or k141_73_26 or k141_73_27
   Rhea 18985, 18986; KEGG R01717; MetaNetX MNXR100784

110. Isochorismatase (ICHORT), EC 3.3.2.1
   H2O + Isochorismate → 2,3-Dihydro-2,3-dihydroxybenzoate + Pyruvate  (cytosol)
   Rhea 11112, 11113; KEGG R03037; MetaNetX MNXR100785

111. Lipoate-ATP adenylate transferase (LIPATPT), EC 2.7.7.63, 6.3.1.20
   ATP + Lipoate + H+ → Lipoyl-AMP + Diphosphate  (cytosol)
   Genes: k141_252_4
   Rhea 12913, 12914; KEGG R07770; MetaNetX MNXR101081

112. Lipoyl-adenylate protein ligase (LIPAMPL)
   Lipoyl-AMP → AMP + Lipoate (protein bound)  (cytosol)
   Genes: k141_252_4
   MetaNetX MNXR101080

113. 3-methyl-2-oxobutanoate hydroxymethyltransferase (MOHMT), EC 2.1.2.11
   3-Methyl-2-oxobutanoate + H2O + 5,10-Methylenetetrahydrofolate → 2-Dehydropantoate + 5,6,7,8-Tetrahydrofolate  (cytosol)
   Genes: k141_69_31
   Rhea 11824, 11825; KEGG R01226; MetaNetX MNXR101702

114. 2-dehydropantoate 2-reductase (DPR), EC 1.1.1.169
   2-Dehydropantoate + H+ + Nicotinamide adenine dinucleotide phosphate - reduced → Nicotinamide adenine dinucleotide phosphate + (R)-Pantoate  (cytosol)
   Genes: k141_161_16
   Rhea 16233, 16234; KEGG R02472; MetaNetX MNXR97779

115. NAD diphosphatase (NADDP), EC 3.6.1.22, 3.6.1.9
   H2O + Nicotinamide adenine dinucleotide → AMP + 2 H+ + NMN  (cytosol)
   Genes: k141_151_2 or k141_187_15
   Rhea 11800, 11801; KEGG R00103; MetaNetX MNXR101861

116. Nicotinamide-nucleotide adenylyltransferase (NMNAT), EC 2.7.7.1, 2.7.7.18
   ATP + H+ + NMN → Nicotinamide adenine dinucleotide + Diphosphate  (cytosol)
   Genes: k141_153_9
   Rhea 21360, 21361; KEGG R00137; MetaNetX MNXR95841

117. Nicotinamide-nucleotide amidase (NMNDA), EC 3.5.1.42
   H2O + NMN → Ammonium + Nicotinate D-ribonucleotide  (cytosol)
   Genes: k141_134_12
   Rhea 12400, 12401; KEGG R02322; MetaNetX MNXR101969

118. NAD kinase (NADK), EC 2.7.1.23
   ATP + Nicotinamide adenine dinucleotide → ADP + H+ + Nicotinamide adenine dinucleotide phosphate  (cytosol)
   Genes: k141_213_63
   Rhea 18629, 18630; KEGG R00104; MetaNetX MNXR101882

119. NAD nucleosidase (NADN), EC 3.2.2.5, 3.2.2.6, 3.5.1.-
   H2O + Nicotinamide adenine dinucleotide → ADPribose + H+ + Nicotinamide  (cytosol)
   Rhea 16301, 16302; KEGG R00102; MetaNetX MNXR101888

120. Nicotinamidase (NNAM), EC 3.5.1.19
   H2O + Nicotinamide → Nicotinate + Ammonium  (cytosol)
   Genes: k141_206_135
   Rhea 14545, 14546; KEGG R01268; MetaNetX MNXR101977

121. Nicotinic acid mononucleotide pyrophosphorylase (NAMNPP), EC 6.3.4.21
   ATP + H2O + Nicotinate + 5-Phospho-alpha-D-ribose 1-diphosphate → ADP + Nicotinate D-ribonucleotide + Phosphate + Diphosphate  (cytosol)
   Genes: k141_78_11
   Rhea 36163, 36164; KEGG R01724; MetaNetX MNXR101909

122. NAD synthase (nh3) (NADS1), EC 6.3.1.5, 6.3.5.1
   ATP + Deamino-NAD+ + Ammonium → AMP + H+ + Nicotinamide adenine dinucleotide + Diphosphate  (cytosol)
   Genes: k141_188_1
   Rhea 21188, 21189; KEGG R00189; MetaNetX MNXR101897

123. Tyrosine lyase (TYRL), EC 4.1.99.19
   S-Adenosyl-L-methionine + Nicotinamide adenine dinucleotide phosphate - reduced + L-Tyrosine → P-Cresol + 5'-Deoxyadenosine + Dehydroglycine + H+ + L-Methionine + Nicotinamide adenine dinucleotide phosphate  (cytosol)
   Genes: k141_69_63
   Rhea 26361, 26362; MetaNetX MNXR104993

124. Uroporphyrinogen-III synthase (UPP3S), EC 4.2.1.75
   Hydroxymethylbilane → H2O + Uroporphyrinogen III  (cytosol)
   Rhea 18965, 18966; KEGG R03165; MetaNetX MNXR105139

125. Uroporphyrinogen methyltransferase (UPP3MT), EC 2.1.1.107
   2 S-Adenosyl-L-methionine + Uroporphyrinogen III → 2 S-Adenosyl-L-homocysteine + Dihydrosirohydrochlorin + H+  (cytosol)
   Genes: k141_206_122
   Rhea 32459, 32460; KEGG R03194; MetaNetX MNXR105137

126. Sirohydrochlorin dehydrogenase (NAD) (SHCHD2), EC 1.3.1.76
   Dihydrosirohydrochlorin + Nicotinamide adenine dinucleotide → H+ + Nicotinamide adenine dinucleotide - reduced + Sirohydrochlorin  (cytosol)
   Genes: k141_206_122
   Rhea 15613, 15614; KEGG R03947; MetaNetX MNXR104373

127. Sirohydrochlorin ferrochelatase (SHCHF), EC 4.99.1.4
   Fe2+ + Sirohydrochlorin → 3 H+ + Siroheme  (cytosol)
   Genes: k141_206_122
   Rhea 24360, 24361; KEGG R02864; MetaNetX MNXR104375

128. Uroporphyrinogen decarboxylase (uroporphyrinogen III) (UPPDC1), EC 4.1.1.37
   4 H+ + Uroporphyrinogen III → 4 CO2 + Coproporphyrinogen III  (cytosol)
   Rhea 19865, 19866; KEGG R03197; MetaNetX MNXR105140

129. Coproporphyrinogen oxidase (O2 required) (CPPPGO), EC 1.3.3.3
   Coproporphyrinogen III + 2 H+ + O2 → 2 CO2 + 2 H2O + Protoporphyrinogen IX  (cytosol)
   Genes: k141_206_47
   Rhea 18257, 18258; KEGG R03220; MetaNetX MNXR96880

130. Protoporphyrinogen oxidase (aerobic) (PPPGO), EC 1.3.3.4
   1.5 O2 + Protoporphyrinogen IX → 3 H2O + Protoporphyrin  (cytosol)
   Genes: k141_185_97
   MetaNetX MNXR103128

131. Ferrochelatase (FCLT), EC 4.99.1.1
   Fe2+ + Protoporphyrin → 2 H+ + Protoheme  (cytosol)
   Genes: k141_163_3
   Rhea 22584, 22585; KEGG R00310; MetaNetX MNXR99471

132. Oxygen Independent coproporphyrinogen-III oxidase (CPPPGO2), EC 1.3.98.3, 1.3.99.22
   2 S-Adenosyl-L-methionine + Coproporphyrinogen III → 2 CO2 + 2 5'-Deoxyadenosine + 2 L-Methionine + Protoporphyrinogen IX  (cytosol)
   Genes: k141_177_33 or k141_206_47
   Rhea 15425, 15426; KEGG R06895; MetaNetX MNXR96881

Genes: k141_48_40, k141_199_10, k141_199_11, k141_41_10, k141_190_90, k141_190_91, k141_249_13, k141_100_24, k141_45_6, k141_69_64, k141_100_23, k141_177_14, k141_77_4, k141_185_96, k141_150_14, k141_88_41, k141_235_20, k141_174_22, k141_167_12, k141_206_47, k141_177_33, k141_48_25, k141_100_20, k141_22_2, k141_264_27, k141_264_28, k141_68_28, k141_153_5, k141_73_25, k141_73_28, k141_30_3, k141_185_46, k141_264_39, k141_28_18, k141_264_42, k141_56_6, k141_174_11, k141_183_86, k141_235_83, k141_135_27, k141_152_9, k141_161_16, k141_153_17, k141_147_12, k141_247_1, k141_49_137, k141_79_11, k141_60_13, k141_65_1, k141_163_3, k141_232_33, k141_190_76, k141_247_6, k141_160_8, k141_69_29, k141_175_1, k141_130_3, k141_68_38, k141_185_94, k141_149_46, k141_255_16, k141_85_8, k141_213_49, k141_174_21, k141_69_62, k141_49_135, k141_217_7, k141_73_26, k141_73_27, k141_252_4, k141_232_19, k141_213_87, k141_213_57, k141_69_31, k141_151_2, k141_187_15, k141_213_63, k141_188_1, k141_78_11, k141_153_9, k141_134_12, k141_206_135, k141_228_36, k141_183_103, k141_156_36, k141_88_42, k141_228_20, k141_201_27, k141_213_62, k141_146_28, k141_228_22, k141_150_11, k141_68_44, k141_79_1, k141_201_86, k141_177_4, k141_185_97, k141_172_13, k141_235_73, k141_80_6, k141_206_122, k141_82_19, k141_235_75, k141_35_17, k141_69_63, k141_69_66, k141_69_65, k141_69_61, k141_50_14